Propanoate metabolism in Bacteroides coprophilus DSM 18228
Subsystem of AGORA 1.03 Bacteroides coprophilus DSM 18228, a genome-scale metabolic model of Bacteroides coprophilus DSM 18228. It holds 5 reactions and 6 genes.

1. Methylmalonyl-CoA mutase
   Succinyl-CoA <=> (R)-methylmalonyl-CoA(5-)  (cytosol)
   Genes: 547042.5.peg.3040 and 547042.5.peg.3041

2. methylmalonyl-CoA epimerase, EC 5.1.99.1
   (R)-methylmalonyl-CoA(5-) <=> (S)-methylmalonyl-CoA(5-)  (cytosol)
   Genes: 547042.5.peg.3135

3. 2-Oxobutanoate formate lyase, EC 2.3.1, 2.3.1.54
   2-Oxobutanoate + CoA => Formate + Propanoyl-CoA  (cytosol)
   Genes: 547042.5.peg.362

4. Phosphate acetyltransferase, EC 2.3.1.222, 2.3.1.8
   phosphate + Propanoyl-CoA => CoA + Propanoyl phosphate  (cytosol)
   Genes: 547042.5.peg.2104

5. Propionate kinase, EC 2.7.2.15
   ADP + Propanoyl phosphate <=> ATP + propionate  (cytosol)
   Genes: 547042.5.peg.2105

Genes: 547042.5.peg.3135, 547042.5.peg.3040, 547042.5.peg.3041, 547042.5.peg.362, 547042.5.peg.2105, 547042.5.peg.2104